Folate Metabolism in Bordetella hinzii F582
Subsystem of EMBL GEMs Bordetella hinzii F582, a genome-scale metabolic model of Bordetella hinzii F582. It holds 12 reactions and 16 genes.
The model file names no subsystems; reactions are grouped by the subsystem or pathway that their identifiers have in BiGG, VMH, KEGG or MetaCyc, so a group may be only a fragment of its pathway.

1. Dihydrofolate reductase
   7,8-Dihydrofolate + NADP+ <=> NADPH + Folate  (cytosol)
   Genes: WP_029578291.1

2. Glycolaldehyde dehydrogenase, EC 1.2.1.21
   Glycolaldehyde + H2O + NAD+ => Glycolate + 2 H+ + NADH  (cytosol)
   Genes: EL326_RS18690 or WP_029580606.1

3. 2-amino-4-hydroxy-6-hydroxymethyldihydropteridine diphosphokinase
   ATP + 2 Amino 4 hydroxy 6 hydroxymethyl 7 8 dihydropteridine => AMP + H+ + 2 Amino 4 hydroxy 6 hydroxymethyl 7 8 dihydropteridine diphosphate  (cytosol)
   Genes: WP_029581533.1

4. Dihydropteroate synthase, EC 2.5.1.15
   4-Aminobenzoate + 2 Amino 4 hydroxy 6 hydroxymethyl 7 8 dihydropteridine diphosphate => Dihydropteroate + Diphosphate  (cytosol)
   Genes: folP

5. Aminomethyltransferase, EC 2.1.2.10
   5-Formyltetrahydrofolate + H+ => H2O + 5,10-Methenyltetrahydrofolate  (cytosol)
   Genes: WP_029579834.1

6. Methenyltetrahydrofolate cyclohydrolase, EC 3.5.4.9
   H2O + 5,10-Methenyltetrahydrofolate <=> 10-Formyltetrahydrofolate + H+  (cytosol)
   Genes: WP_029579489.1

7. Formyltetrahydrofolate deformylase, EC 3.5.1.10
   10-Formyltetrahydrofolate + H2O => Formate + H+ + 5,6,7,8-Tetrahydrofolate  (cytosol)
   Genes: purU

8. Glycine Cleavage System, EC 2.1.2.10
   Glycine + NAD+ + 5,6,7,8-Tetrahydrofolate => CO2 + 5,10-Methylenetetrahydrofolate + NADH + Ammonium  (cytosol)
   Genes: (gcvT and gcvH and gcvP and lpdA) or (gcvT and gcvH and gcvP and WP_029579484.1)

9. Methylenetetrahydrofolate dehydrogenase (NADP), EC 1.5.1.5
   5,10-Methylenetetrahydrofolate + NADP+ <=> 5,10-Methenyltetrahydrofolate + NADPH  (cytosol)
   Genes: WP_029579489.1

10. Tetrahydrofolate aminomethyltransferase, EC 2.1.2.10
   H2O + 5,10-Methenyltetrahydrofolate => 5-Formyltetrahydrofolate + H+  (cytosol)
   Genes: WP_029578095.1

11. Methylenetetrahydrofolate dehydrogenase  NAD, EC 1.5.1.15
   5,10-Methylenetetrahydrofolate + NAD+ => 5,10-Methenyltetrahydrofolate + NADH  (cytosol)
   Genes: EL326_RS19860

12. 5 10 methylenetetrahydrofolatereductase  NADPH, EC 1.5.1.20
   2 H+ + 5,10-Methylenetetrahydrofolate + NADPH => 5-Methyltetrahydrofolate + NADP+  (cytosol)
   Genes: metF